One subsystem of 2702.108 (emmamglass/Gardnerella_Pangenome), a genome-scale metabolic model of Gardnerella vaginalis: 14 reactions and 9 genes.
The model file names no subsystems; reactions are grouped by the subsystem or pathway that their identifiers have in BiGG, VMH, KEGG or MetaCyc, so a group may be only a fragment of its pathway.
Identifiers like lpil:LIP_0154 are KEGG genes, often of other species, which seem to stand in for this genome's matching genes.

reaction | equation | compartment | EC | gene rule | PMID
5-Formyltetrahydrofolate Cyclo-Ligase | 5-Formyltetrahydrofolate + ATP -> 5-10-Methenyltetrahydrofolate + ADP + Phosphate | cytosol | 6.3.3.2 | lpil:LIP_0154 | -
Methenyltetrahydrofolate Cyclohydrolase | H+ + 10-Formyltetrahydrofolate <-> H2O + 5-10-Methenyltetrahydrofolate | cytosol | 3.5.4.9 | gva:HMPREF0424_0600 | -
Methylenetetrahydrofolate Dehydrogenase (Nadp+) | NADPH + 5-10-Methenyltetrahydrofolate <-> NADP + 5-10-Methylenetetrahydrofolate | cytosol | 1.5.1.5 | gva:HMPREF0424_0600 | -
5-Methyltetrahydrofolate:Nad+ Oxidoreductase | NADH + H+ + 5-10-Methylenetetrahydrofolate <-> 5-Methyltetrahydrofolate + NAD | cytosol | 1.5.1.20 | gva:HMPREF0424_0933 | -
5,10-methylenetetrahydrofolate reductase (FADH)-(NADP) | NADPH + H+ + 5-10-Methylenetetrahydrofolate <-> NADP + 5-Methyltetrahydrofolate | cytosol | 1.5.1.20 | gva:HMPREF0424_0933 | -
N2-Formyl-N1-(5-phospho-D-ribosyl)glycinamide formyltransferase | N-Formyl-GAR + 2 H+ + Tetrahydrofolate <-> GAR + H2O + 5-10-Methenyltetrahydrofolate | cytosol | 2.1.2.2 | gva:HMPREF0424_1029 | -
Formate--Tetrahydrofolate Ligase | ATP + Formate + Tetrahydrofolate <-> ADP + Phosphate + 10-Formyltetrahydrofolate | cytosol | 6.3.4.3 | gva:HMPREF0424_1261 | -
10-Formyltetrahydrofolate:L-methionyl-tRNA N-formyltransferase | L-Methionyl-tRNA + 10-Formyltetrahydrofolate <-> N-Formylmethionyl-tRNA + H+ + Tetrahydrofolate | cytosol | 2.1.2.9 | gva:HMPREF0424_0899 or tmr:Tmar_0918 or thep:DYI95_004580 | -
5,6,7,8-Tetrahydrofolate:Nadp+ Oxidoreductase | Folate + 2 NADPH + 2 H+ <-> 2 NADP + Tetrahydrofolate | cytosol | 1.5.1.3 | gva:HMPREF0424_0405 | -
5,6,7,8-tetrahydrofolate:NADP+ oxidoreductase | NADP + Tetrahydrofolate <-> NADPH + H+ + Dihydrofolate | cytosol | 1.5.1.3 | gva:HMPREF0424_0405 | -
Dihydrofolate:NAD+ oxidoreductase | NAD + Dihydrofolate <-> NADH + H+ + Folate | cytosol | 1.5.1.3 | gva:HMPREF0424_0405 | -
5,6,7,8-Tetrahydrofolate:NAD+ oxidoreductase | 2 NAD + Tetrahydrofolate <-> 2 NADH + 2 H+ + Folate | cytosol | 1.5.1.3 | gva:HMPREF0424_0405 | -
Dihydrofolate:NADP+ oxidoreductase | NADP + Dihydrofolate <-> NADPH + H+ + Folate | cytosol | 1.5.1.3 | gva:HMPREF0424_0405 | -
5,6,7,8-Tetrahydrofolate:NAD+ oxidoreductase | NADH + H+ + Dihydrofolate <-> NAD + Tetrahydrofolate | cytosol | 1.5.1.3 | gva:HMPREF0424_0405 | -

Genes: lpil:LIP_0154, gva:HMPREF0424_0600, gva:HMPREF0424_1029, gva:HMPREF0424_1261, gva:HMPREF0424_0933, gva:HMPREF0424_0899, tmr:Tmar_0918, thep:DYI95_004580, gva:HMPREF0424_0405

Subsystem: One carbon pool by folate